Phospholipid Biosynthesis CL(12:0/14:1(11Z)/20:1(11Z)/24:1(11Z)) (PW758035)

Organism: Escherichia coli
Category: Metabolic

Description
Phospholipids are membrane components in E. coli. The major phospholipids of E. coli are phosphatidylethanolamine, phosphatidylglycerol and cardiolipin. All phospholipids contain sn-glycerol-3-phosphate esterified with fatty acids at the sn-1 and sn-2 positions. The reaction starts from a glycerone phosphate (dihydroxyacetone phosphate) produced in glycolysis. The glycerone phosphate is transformed to a sn-glycerol 3-phosphate (glycerol 3 phosphate) by NADPH driven glycerol-3-phosphate dehydrogenase. Sn-glycerol 3-phosphate is transformed to a 1-acyl-sn-glycerol 3-phosphate(1-oleyl-2-lyso-phosphatidate , 1-palmitoylglycerol 3-phosphate , 1-stearoyl-sn-glycerol 3-phosphate). This can be achieve by a sn-glycerol-3-phosphate 1-0-acyltransferase that interacts either with a long-chain acyl-CoA or with an acyl-[acp]. The 1-acyl-sn-glycerol 3-phosphate is transformed into a 1,2-diacyl-sn-glycerol 3-phosphate through a 1-acylglycerol-3-phosphate O-acyltransferase. This compound is then converted into a CPD-diacylglycerol through a CTP (phosphatidate cytididyltransferase. CPD-diacylglycerol can be transformed either to a L-1-phosphatidylserine or a L-1-phosphatidylglycerol-phosphate through a phosphatidylserine synthase or a phosphatidylglycerophosphate synthase respectively. The L-1-phosphatidylserine transforms into L-1-phosphatidylethanolamine through a phosphatidylserine decarboxylase, o the other hand L-1-phosphatidylglycerol-phosphate gets transformed into a L-1-phosphatidyl-glycerol through a phosphatidylglycerophosphatase. These 2 products combines produce a cardiolipin and a ethanolamine. The L-1 phosphatidyl-glycerol can also interact with cardiolipin synthase resulting in a glycerol and a cardiolipin.

References
PMID 26443744